One subsystem of GCF_964250005.1 (pascalaldo/bigg_models_data), a genome-scale metabolic model of an organism or community that the file does not name: 3 reactions and 4 genes.
The model file names no subsystems; reactions are grouped by the subsystem or pathway that their identifiers have in BiGG, VMH, KEGG or MetaCyc, so a group may be only a fragment of its pathway.

reaction | equation | compartment | EC | gene rule | PMID
CO2FO | Carbon monoxide + Oxidized ferredoxin + H2O → CO2 + Reduced ferredoxin + 2 H+ | cytosol | - | CLOINNGCF_964250005_11745 | -
FNRR3 | Oxidized ferredoxin + Hydrogen → Reduced ferredoxin + 2 H+ | cytosol | - | CLOINNGCF_964250005_13560 or CLOINNGCF_964250005_18405 | -
NADH dehydrogenase (ubiquinone-8 & 3.5 protons) | 4.5 H+ [cytosol] + Nicotinamide adenine dinucleotide - reduced [cytosol] + Ubiquinone-8 [cytosol] → 3.5 H+ [extracellular space] + Nicotinamide adenine dinucleotide [cytosol] + Ubiquinol-8 [cytosol] | several | 1.6.5.3 | CLOINNGCF_964250005_08530 | -

Subsystem: Oxidoreduction of electron transfer metabolites